One subsystem of blankName (saracardoso/Metabolic_Models), a genome-scale metabolic model of Homo sapiens: 4034 reactions and 586 genes (part 11 of 21).

1749. MAR07986
   16-glucuronide-estriol [cytosol] + ATP [cytosol] + H2O [cytosol] -> 16-glucuronide-estriol [extracellular] + ADP [cytosol] + H+ [cytosol] + Pi [cytosol]
   Genes: ABCC1

1750. MAR07990
   5alpha-dihydrotestosterone-glucuronide [cytosol] + ATP [cytosol] + H2O [cytosol] -> 5alpha-dihydrotestosterone-glucuronide [extracellular] + ADP [cytosol] + H+ [cytosol] + Pi [cytosol]
   Genes: ABCC1

1751. MAR07994
   vitamin D2 [cytosol] <-> vitamin D2 [extracellular]

1752. MAR07997
   25-hydroxyvitamin D2 [cytosol] <-> 25-hydroxyvitamin D2 [extracellular]

1753. MAR08010
   calcidiol [cytosol] <-> calcidiol [extracellular]

1754. MAR08023
   [protein]-L-lysine [cytosol] -> [protein]-L-lysine [extracellular] Closed in the default model.

1755. Peptide (Lysine) Nuclear Transport via Diffusion, EC 3.1.4.17
   [protein]-L-lysine [extracellular] -> [protein]-L-lysine [nucleus] Closed in the default model.

1756. MAR08024
   [protein]-L-lysine [cytosol] <-> [protein]-L-lysine [nucleus]

1757. MAR08031
   debrisoquin [cytosol] <-> debrisoquin [extracellular]
   Genes: SLC22A2

1758. MAR08033
   4-hydroxy-debrisoquine [cytosol] <-> 4-hydroxy-debrisoquine [extracellular]

1759. MAR08035
   4-nitrocatechol [cytosol] -> 4-nitrocatechol [extracellular] Closed in the default model.

1760. MAR08039
   coumarin [cytosol] -> coumarin [extracellular] Closed in the default model.

1761. MAR08041
   umbelliferone [cytosol] -> umbelliferone [extracellular] Closed in the default model.

1762. MAR08042
   antipyrine [cytosol] <-> antipyrine [extracellular]

1763. MAR08044
   edaravone [cytosol] <-> edaravone [extracellular]

1764. MAR08045
   omeprazole [cytosol] <-> omeprazole [extracellular]

1765. MAR08047
   5-hydroxy-omeprazole [cytosol] <-> 5-hydroxy-omeprazole [extracellular]

1766. MAR08048
   paclitaxel [cytosol] -> paclitaxel [extracellular] Closed in the default model.

1767. MAR08050
   6-hydroxypaclitaxel [cytosol] -> 6-hydroxypaclitaxel [extracellular] Closed in the default model.

1768. MAR08051
   tolbutamide [cytosol] -> tolbutamide [extracellular] Closed in the default model.

1769. MAR08053
   4-hydroxy-tolbutamide [cytosol] -> 4-hydroxy-tolbutamide [extracellular] Closed in the default model.

1770. MAR08054
   nifedipine [cytosol] -> nifedipine [extracellular] Closed in the default model.

1771. MAR08056
   hydroxy-nifedipine [cytosol] -> hydroxy-nifedipine [extracellular] Closed in the default model.

1772. MAR08057
   ebastine [cytosol] -> ebastine [extracellular] Closed in the default model.

1773. MAR08061
   hydroxylated-ebastine [cytosol] -> hydroxylated-ebastine [extracellular] Closed in the default model.

1774. MAR08073
   deoxyribose [cytosol] -> deoxyribose [extracellular] Closed in the default model.

1775. MAR08079
   2-methylcitrate [cytosol] <-> 2-methylcitrate [extracellular]

1776. MAR08080
   3,4-dihydroxyphenylethyleneglycol [cytosol] <-> 3,4-dihydroxyphenylethyleneglycol [extracellular]

1777. MAR08095
   norepinephrine sulfate [cytosol] -> norepinephrine sulfate [extracellular]

1778. MAR08101
   4-nitrophenyl-sulfate [cytosol] -> 4-nitrophenyl-sulfate [extracellular] Closed in the default model.

1779. MAR08103
   4-pyridoxate [cytosol] + ATP [cytosol] + H2O [cytosol] -> 4-pyridoxate [extracellular] + ADP [cytosol] + H+ [cytosol] + Pi [cytosol]

1780. MAR08104
   5-alpha-dihydrotestosterone [cytosol] <-> 5-alpha-dihydrotestosterone [extracellular]

1781. MAR08154
   gal-glcnac-gal-globoside [cytosol] -> gal-glcnac-gal-globoside [extracellular] Closed in the default model.

1782. MAR08158
   sialyl(1,3)-sialyl(2,6)-galactosylgloboside [cytosol] -> sialyl(1,3)-sialyl(2,6)-galactosylgloboside [extracellular] Closed in the default model.

1783. MAR08161
   sialyl(2,3)-sialyl(2,6)-galactosylgloboside [cytosol] -> sialyl(2,3)-sialyl(2,6)-galactosylgloboside [extracellular] Closed in the default model.

1784. MAR08164
   disialylgalactosylgloboside [cytosol] <-> disialylgalactosylgloboside [extracellular]

1785. MAR08214
   digalactosylceramidesulfate [cytosol] -> digalactosylceramidesulfate [extracellular] Closed in the default model.

1786. MAR08223
   fucosyl-galactosylgloboside [cytosol] -> fucosyl-galactosylgloboside [extracellular] Closed in the default model.

1787. MAR08225
   acetyl-CoA [cytosol] <-> acetyl-CoA [Golgi apparatus]
   Genes: SLC33A1

1788. MAR08229
   9-O-acetylated-GD3 [cytosol] <-> 9-O-acetylated-GD3 [extracellular]

1789. MAR08231
   9-O-acetylated-GT3 [cytosol] <-> 9-O-acetylated-GT3 [extracellular]

1790. MAR08240
   sphinganine-1-phosphate [cytosol] <-> sphinganine-1-phosphate [extracellular]

1791. MAR08247
   sphingosylphosphorylcholine [cytosol] -> sphingosylphosphorylcholine [extracellular] Closed in the default model.

1792. MAR08253
   galgalgalthcrm heparan sulfate [cytosol] -> galgalgalthcrm heparan sulfate [extracellular] Closed in the default model.

1793. MAR08266
   fucacgalfucgalacglcgalgluside heparan sulfate [cytosol] -> fucacgalfucgalacglcgalgluside heparan sulfate [extracellular] Closed in the default model.

1794. MAR08270
   fucgalfucgalacglcgalgluside heparan sulfate [cytosol] -> fucgalfucgalacglcgalgluside heparan sulfate [extracellular] Closed in the default model.

1795. MAR08273
   glycolipid [cytosol] -> glycolipid [extracellular] Closed in the default model.

1796. MAR08283
   galfuc12gal14acglcgalgluside heparan sulfate [cytosol] -> galfuc12gal14acglcgalgluside heparan sulfate [extracellular] Closed in the default model.

1797. MAR08290
   type III A glycolipid [cytosol] -> type III A glycolipid [extracellular] Closed in the default model.

1798. MAR08297
   type IIIAb [cytosol] -> type IIIAb [extracellular] Closed in the default model.

1799. MAR08300
   galfucgalacglcgal14acglcgalgluside heparan sulfate [cytosol] -> galfucgalacglcgal14acglcgalgluside heparan sulfate [extracellular] Closed in the default model.

1800. MAR08304
   galgalfucfucgalacglcgalacglcgal14acglcgalgluside heparan sulfate [cytosol] -> galgalfucfucgalacglcgalacglcgal14acglcgalgluside heparan sulfate [extracellular] Closed in the default model.

1801. MAR08311
   fucfucfucgalacglc13galacglcgal14acglcgalgluside heparan sulfate [cytosol] <-> fucfucfucgalacglc13galacglcgal14acglcgalgluside heparan sulfate [extracellular]

1802. MAR08313
   fucfuc132galacglcgal14acglcgalgluside heparan sulfate [cytosol] -> fucfuc132galacglcgal14acglcgalgluside heparan sulfate [extracellular] Closed in the default model.

1803. MAR08315
   fucfucfucgalacglcgal14acglcgalgluside heparan sulfate [cytosol] -> fucfucfucgalacglcgal14acglcgalgluside heparan sulfate [extracellular] Closed in the default model.

1804. MAR08321
   IV3Neu5Ac,III4Fuc-Lc4Cer [cytosol] -> IV3Neu5Ac,III4Fuc-Lc4Cer [extracellular] Closed in the default model.

1805. MAR08324
   lacto-N-fucopentaosyl-III-ceramide [cytosol] -> lacto-N-fucopentaosyl-III-ceramide [extracellular] Closed in the default model.

1806. MAR08329
   3,8-LD1 [cytosol] <-> 3,8-LD1 [extracellular]

1807. MAR08336
   III3Fuc-nLc6Cer [cytosol] -> III3Fuc-nLc6Cer [extracellular] Closed in the default model.

1808. MAR08339
   VI3NeuAc-nLc6Cer [cytosol] -> VI3NeuAc-nLc6Cer [extracellular] Closed in the default model.

1809. MAR08340
   L-arabinose [cytosol] <-> L-arabinose [extracellular]

1810. MAR08343
   L-arabitol [cytosol] -> L-arabitol [extracellular]

1811. MAR08374
   chitin-component [cytosol] -> chitin-component [extracellular] Closed in the default model.

1812. MAR08408
   H2O2 [cytosol] <-> H2O2 [extracellular]

1813. MAR08420
   2,6-dimethylheptanoyl-carnitine [cytosol] <-> 2,6-dimethylheptanoyl-carnitine [extracellular]

1814. MAR08520
   1-alkyl-2-lysoglycerol-3-phosphocholine [cytosol] -> 1-alkyl-2-lysoglycerol-3-phosphocholine [extracellular] Closed in the default model.

1815. MAR08536
   tyramine-O-sulfate [cytosol] -> tyramine-O-sulfate [extracellular] Closed in the default model.

1816. MAR08567
   maltodecaose [cytosol] -> maltodecaose [extracellular] Closed in the default model.

1817. MAR08586
   maltose [cytosol] <-> maltose [extracellular]
   Genes: SLC2A3

1818. MAR08593
   androsterone [cytosol] <-> androsterone [extracellular]

1819. MAR08595
   limonene [cytosol] <-> limonene [extracellular]

1820. MAR08597
   (-)-trans-carveol [cytosol] <-> (-)-trans-carveol [extracellular]

1821. MAR08599
   perillyl alcohol [cytosol] -> perillyl alcohol [extracellular] Closed in the default model.

1822. MAR08600
   (+)-alpha-pinene [cytosol] -> (+)-alpha-pinene [extracellular] Closed in the default model.

1823. MAR08602
   alpha-pinene-oxide [cytosol] -> alpha-pinene-oxide [extracellular] Closed in the default model.

1824. MAR08612
   aquacob(III)alamin [extracellular] -> aquacob(III)alamin [cytosol]

1825. MAR08636
   cytosine [cytosol] <-> cytosine [extracellular]
   Genes: SLC29A2

1826. MAR08678
   cortisol [cytosol] <-> cortisol [extracellular]

1827. MAR08679
   corticosterone [cytosol] <-> corticosterone [extracellular]

1828. MAR08686
   3-mercaptolactate-cysteine-disulfide [cytosol] -> 3-mercaptolactate-cysteine-disulfide [extracellular] Closed in the default model.

1829. MAR08696
   beta-carotene [cytosol] <-> beta-carotene [extracellular]

1830. MAR08723
   dopamine-3-O-sulfate [cytosol] -> dopamine-3-O-sulfate [extracellular]

1831. MAR08732
   3 Na+ [extracellular] + selenate [extracellular] -> 3 Na+ [cytosol] + selenate [cytosol]
   Genes: SLC13A1 Closed in the default model.

1832. MAR08760
   D-tagatose [extracellular] -> D-tagatose [cytosol] Closed in the default model.

1833. MAR08797
   phenylacetylglutamine [cytosol] <-> phenylacetylglutamine [extracellular]

1834. MAR08846
   dehydroascorbic acid [cytosol] <-> dehydroascorbic acid [extracellular]
   Genes: SLC2A3 or SLC2A1 or SLC2A4

1835. MAR08849
   3,5,3-triiodothyronine-4-sulfate [cytosol] -> 3,5,3-triiodothyronine-4-sulfate [extracellular] Closed in the default model.

1836. MAR08850
   ATP [cytosol] + H2O [cytosol] + testosterone glucuronide [cytosol] -> ADP [cytosol] + H+ [cytosol] + Pi [cytosol] + testosterone glucuronide [extracellular]
   Genes: ABCC1

1837. MAR08852
   testosterone [cytosol] <-> testosterone [extracellular]

1838. MAR08853
   3 Na+ [extracellular] + thiosulfate [extracellular] -> 3 Na+ [cytosol] + thiosulfate [cytosol]
   Genes: SLC13A1 Closed in the default model.

1839. MAR08854
   thromboxane A2 [cytosol] <-> thromboxane A2 [extracellular]

1840. MAR08861
   H2O [cytosol] + urea [cytosol] -> H2O [extracellular] + urea [extracellular]
   Genes: SLC14A2 or SLC14A1 Closed in the default model.

1841. MAR08863
   12-hydroxydodecanoic acid [cytosol] -> 12-hydroxydodecanoic acid [extracellular] Closed in the default model.

1842. MAR08864
   14-hydroxytetradecanoic acid [cytosol] -> 14-hydroxytetradecanoic acid [extracellular] Closed in the default model.

1843. MAR08865
   16-hydroxyhexadecanoic acid [cytosol] -> 16-hydroxyhexadecanoic acid [extracellular] Closed in the default model.

1844. MAR08866
   19-hydroxytestosterone [cytosol] -> 19-hydroxytestosterone [extracellular] Closed in the default model.

1845. MAR08869
   aflatoxin B1-exo-8,9-epoxide [cytosol] -> aflatoxin B1-exo-8,9-epoxide [extracellular] Closed in the default model.

1846. MAR08870
   estradiol-17beta [cytosol] <-> estradiol-17beta [extracellular]

1847. MAR08873
   IV3NeuAc,III3Fuc-nLc4Cer [cytosol] -> IV3NeuAc,III3Fuc-nLc4Cer [extracellular] Closed in the default model.

1848. MAR08878
   globoside [cytosol] <-> globoside [extracellular]

1849. MAR08881
   GD1beta [cytosol] -> GD1beta [extracellular] Closed in the default model.

1850. MAR08883
   GD1c [cytosol] <-> GD1c [extracellular]

1851. MAR08889
   betaine [extracellular] + 2 Na+ [extracellular] -> betaine [cytosol] + 2 Na+ [cytosol]
   Genes: SLC6A12 Closed in the default model.

1852. MAR08892, EC 3.6.3.10
   ATP [cytosol] + H2O [cytosol] + K+ [extracellular] -> ADP [cytosol] + H+ [cytosol] + K+ [cytosol] + Pi [cytosol]
   Genes: (ATP4A and ATP4B) or (ATP12A and ATP4B) Closed in the default model.

1853. MAR08893
   glycerate [cytosol] -> glycerate [extracellular]

1854. MAR08896
   GP1calpha [cytosol] -> GP1calpha [extracellular] Closed in the default model.

1855. MAR08898
   GP1c [cytosol] -> GP1c [extracellular] Closed in the default model.

1856. MAR08899
   GQ1balpha [cytosol] -> GQ1balpha [extracellular] Closed in the default model.

1857. MAR08901
   GQ1b [cytosol] <-> GQ1b [extracellular]

1858. MAR08903
   GT1a [cytosol] <-> GT1a [extracellular]

1859. MAR08905
   4-hydroxy-17beta-estradiol [cytosol] -> 4-hydroxy-17beta-estradiol [extracellular] Closed in the default model.

1860. MAR08907
   4-hydroxyphenylacetate [cytosol] <-> 4-hydroxyphenylacetate [extracellular]

1861. MAR08913
   lactose [Golgi apparatus] -> lactose [cytosol] Closed in the default model.

1862. MAR08763
   lactose [cytosol] -> lactose [lysosome] Closed in the default model.

1863. MAR08925
   Na+ [extracellular] + NH3 [cytosol] -> Na+ [cytosol] + NH3 [extracellular]
   Genes: SLC9A3 or SLC9A1 or SLC9A2 Closed in the default model.

1864. MAR08927
   (1R,2S)-naphthalene 1,2-oxide [cytosol] -> (1R,2S)-naphthalene 1,2-oxide [extracellular] Closed in the default model.

1865. MAR08931
   progesterone [cytosol] <-> progesterone [extracellular]

1866. MAR09173
   XTP [cytosol] <-> XTP [extracellular]

1867. MAR09175
   itaconate [cytosol] -> itaconate [extracellular] Closed in the default model.

1868. MAR09176
   estriol [cytosol] <-> estriol [extracellular]

1869. MAR09182
   D-arginine [cytosol] <-> D-arginine [extracellular]

1870. MAR09183
   ADP-glucose [cytosol] <-> ADP-glucose [extracellular]

1871. MAR09184
   ADP-mannose [cytosol] <-> ADP-mannose [extracellular]

1872. MAR09185
   D-ribulose [cytosol] -> D-ribulose [extracellular] Closed in the default model.

1873. MAR09187
   glucose-1,6-bisphosphate [cytosol] <-> glucose-1,6-bisphosphate [extracellular]

1874. MAR09188
   hyodeoxycholate [cytosol] -> hyodeoxycholate [extracellular] Closed in the default model.

1875. MAR09189
   glycodeoxycholate [cytosol] -> glycodeoxycholate [extracellular] Closed in the default model.

1876. MAR09192
   adrenaline [cytosol] -> adrenaline [extracellular]
   Genes: SLC22A2 or SLC29A4 or SLC22A1 Closed in the default model.

1877. MAR09193
   agmatine [cytosol] -> agmatine [extracellular]
   Genes: SLC22A2 Closed in the default model.

1878. MAR09608
   lipoic acid [extracellular] + 2 Na+ [extracellular] -> lipoic acid [cytosol] + 2 Na+ [cytosol]
   Genes: SLC5A6

1879. MAR09610
   Na+ [extracellular] + succinate [extracellular] -> Na+ [cytosol] + succinate [cytosol]
   Genes: SLC13A2

1880. MAR09636
   L-iduronic acid [cytosol] -> L-iduronic acid [extracellular]

1881. MAR09638
   4-aminobutanal [cytosol] -> 4-aminobutanal [extracellular] Closed in the default model.

1882. MAR09639
   alloxan [cytosol] -> alloxan [extracellular] Closed in the default model.

1883. MAR09641
   sphingosine [cytosol] <-> sphingosine [extracellular]

1884. MAR09642
   ADP-ribose-2-phosphate [cytosol] -> ADP-ribose-2-phosphate [extracellular] Closed in the default model.

1885. MAR09643
   G00040 [cytosol] -> G00040 [extracellular] Closed in the default model.

1886. MAR09644
   G00079 [cytosol] -> G00079 [extracellular] Closed in the default model.

1887. MAR09645
   G00082 [cytosol] <-> G00082 [extracellular]

1888. MAR09647
   V3(NeuAc)2-Gb5Cer [cytosol] <-> V3(NeuAc)2-Gb5Cer [extracellular]

1889. MAR09651
   G00086 [cytosol] -> G00086 [extracellular] Closed in the default model.

1890. MAR09652
   homovanillate [cytosol] -> homovanillate [extracellular] Closed in the default model.

1891. MAR09656
   4-hydroxyretinoic acid [cytosol] -> 4-hydroxyretinoic acid [extracellular] Closed in the default model.

1892. MAR09657
   3-deoxy-D-glycero-D-galacto-2-nonulosonic acid [cytosol] <-> 3-deoxy-D-glycero-D-galacto-2-nonulosonic acid [extracellular]

1893. MAR09659
   eumelanin [cytosol] -> eumelanin [extracellular] Closed in the default model.

1894. MAR09720
   dolichol [cytosol] -> dolichol [extracellular]

1895. MAR09728
   glycogen [cytosol] <-> glycogen [extracellular]

1896. MAR04312
   D-glucitol [cytosol] <-> D-glucitol [extracellular]
   Genes: ARCN1 or COPE or COPA or COPB1 or COPG2 or COPG1 or COPB2

1897. MAR08430
   creatine-phosphate [mitochondria] -> creatine-phosphate [cytosol] Closed in the default model.

1898. Transport of Creatine Phosphate, Extracellular (Assumed Diffusion)
   creatine-phosphate [cytosol] <-> creatine-phosphate [extracellular]

1899. MAR08070
   (S)-3-sulfolactate [mitochondria] -> (S)-3-sulfolactate [cytosol]

1900. MAR08071
   (S)-3-sulfolactate [cytosol] -> (S)-3-sulfolactate [extracellular]

1901. MAR09015
   SAM [cytosol] -> SAM [mitochondria]
   Genes: SLC25A26
   Evidence: PMID 14674884

1902. MAR09019
   CDP [cytosol] -> CDP [mitochondria] Closed in the default model.

1903. MAR00166
   pentanoyl-CoA [cytosol] <-> pentanoyl-CoA [mitochondria]

1904. MAR00172
   heptanoyl-CoA [cytosol] -> heptanoyl-CoA [mitochondria] Closed in the default model.

1905. MAR00175
   octanoyl-CoA [cytosol] <-> octanoyl-CoA [mitochondria]

1906. MAR00178
   nonanoyl-CoA [cytosol] -> nonanoyl-CoA [mitochondria] Closed in the default model.

1907. MAR00182
   decanoyl-CoA [cytosol] <-> decanoyl-CoA [mitochondria]

1908. MAR00185
   undecanoyl-CoA [cytosol] -> undecanoyl-CoA [mitochondria] Closed in the default model.

1909. MAR00578
   acyl-CoA pool [cytosol] -> acyl-CoA pool [mitochondria]
   Evidence: PMID 1550861

1910. MAR00587
   CL pool [cytosol] <-> CL pool [mitochondria]

1911. MAR00962
   5(S)-HPETE [cytosol] <-> 5(S)-HPETE [mitochondria]

1912. MAR01145
   5-oxo-6-trans-LTB4 [cytosol] <-> 5-oxo-6-trans-LTB4 [mitochondria]

1913. MAR01173
   3-oxo-10(R)-hydroxy-octadeca-(6E,8E,12Z)-trienoate [cytosol] <-> 3-oxo-10(R)-hydroxy-octadeca-(6E,8E,12Z)-trienoate [mitochondria]

1914. MAR01187
   5-oxo-(6E)-12-epi-LTB4 [cytosol] <-> 5-oxo-(6E)-12-epi-LTB4 [mitochondria]

1915. MAR01215
   3-oxo-10(S)-hydroxy-octadeca-(6E,8E,12Z)-trienoate [cytosol] <-> 3-oxo-10(S)-hydroxy-octadeca-(6E,8E,12Z)-trienoate [mitochondria]

1916. MAR01243
   20-COOH-10,11-dihydro-LTB4 [cytosol] -> 20-COOH-10,11-dihydro-LTB4 [mitochondria] Closed in the default model.

1917. MAR01267
   10,11-dihydro-LTB4-CoA [cytosol] -> 10,11-dihydro-LTB4-CoA [mitochondria] Closed in the default model.

1918. MAR01284
   10,11-dihydro-12-epi-LTB4 [cytosol] <-> 10,11-dihydro-12-epi-LTB4 [mitochondria]

1919. MAR01572
   HMG-CoA [cytosol] -> HMG-CoA [mitochondria] Closed in the default model.

1920. MAR01602
   5beta-cholestan-3alpha,7alpha,12alpha-triol [cytosol] -> 5beta-cholestan-3alpha,7alpha,12alpha-triol [mitochondria]
   Evidence: PMID 12543708 Closed in the default model.

1921. MAR01925
   cholesterol-STAR [cytosol] -> cholesterol-STAR [mitochondria] Closed in the default model.

1922. MAR01930
   isocaproic-aldehyde [mitochondria] -> isocaproic-aldehyde [cytosol]

1923. MAR08100
   isocaproic-aldehyde [cytosol] <-> isocaproic-aldehyde [extracellular]

1924. MAR01936
   pregnenolone [cytosol] <-> pregnenolone [mitochondria]

1925. MAR01994
   11-deoxycortisol [cytosol] -> 11-deoxycortisol [mitochondria]
   Evidence: PMID 15583024

1926. MAR01997
   cortisol [cytosol] -> cortisol [mitochondria] Closed in the default model.

1927. MAR02008
   11-deoxycorticosterone [cytosol] -> 11-deoxycorticosterone [mitochondria]
   Evidence: PMID 15583024

1928. MAR02012
   aldosterone [mitochondria] -> aldosterone [cytosol]

1929. MAR02013
   aldosterone [cytosol] <-> aldosterone [extracellular]

1930. MAR02065
   estrone-2,3-quinone [cytosol] -> estrone-2,3-quinone [mitochondria] Closed in the default model.

1931. MAR02080
   estrone-3,4-quinone [cytosol] -> estrone-3,4-quinone [mitochondria] Closed in the default model.

1932. MAR02094
   17beta-estradiol-3,4-quinone [cytosol] + H+ [inner mitochondria] -> 17beta-estradiol-3,4-quinone [mitochondria] + H+ [mitochondria] Closed in the default model.

1933. MAR02105
   17beta-estradiol-2,3-quinone [cytosol] -> 17beta-estradiol-2,3-quinone [mitochondria] Closed in the default model.

1934. MAR03762
   2-methyl-3-oxopropanoate [cytosol] <-> 2-methyl-3-oxopropanoate [mitochondria]

1935. MAR03789
   methylmalonate [cytosol] -> methylmalonate [mitochondria] Closed in the default model.

1936. MAR03818
   L-glutamate 5-semialdehyde [cytosol] -> L-glutamate 5-semialdehyde [mitochondria] Closed in the default model.

1937. MAR03946
   H2O2 [cytosol] -> H2O2 [mitochondria] Closed in the default model.

1938. MAR03954
   aminoacetone [mitochondria] -> aminoacetone [cytosol]

1939. Assumed Passive Diffusion into Extracellular Space
   aminoacetone [extracellular] <-> aminoacetone [cytosol]

1940. MAR04205
   thiamin-PP [cytosol] + H+ [inner mitochondria] -> H+ [mitochondria] + thiamin-PP [mitochondria] Closed in the default model.

1941. MAR04266
   nicotinamide D-ribonucleotide [cytosol] -> nicotinamide D-ribonucleotide [mitochondria] Closed in the default model.

1942. MAR04684
   phenylacetaldehyde [cytosol] + H+ [inner mitochondria] -> H+ [mitochondria] + phenylacetaldehyde [mitochondria] Closed in the default model.

1943. MAR04720
   pantetheine [cytosol] <-> pantetheine [mitochondria]

1944. MAR04729
   N-pantothenoylcysteine [cytosol] -> N-pantothenoylcysteine [mitochondria] Closed in the default model.

1945. MAR04738
   2-aminoadipate 6-semialdehyde [cytosol] + L-2-aminoadipate [mitochondria] -> 2-aminoadipate 6-semialdehyde [mitochondria] + L-2-aminoadipate [cytosol] Closed in the default model.

1946. MAR04754
   protoporphyrinogen IX [cytosol] -> protoporphyrinogen IX [mitochondria]
   Genes: ABCB6 Closed in the default model.

1947. MAR04756
   protoporphyrin [cytosol] <-> protoporphyrin [mitochondria]
   Genes: ABCB6

1948. MAR04760
   heme [cytosol] <-> heme [mitochondria]
   Genes: ABCB6
   Evidence: PMID 17785948

1949. MAR04843
   GDP [cytosol] + GTP [mitochondria] -> GDP [mitochondria] + GTP [cytosol]
   Genes: ALDH3A1 or ALDH3B2 or ALDH1A3
   Evidence: PMID 11078702 Closed in the default model.

1950. MAR04850
   dUMP [mitochondria] -> dUMP [cytosol]
   Evidence: PMID 12657464, 14519855, 16194150

1951. MAR07859
   dUMP [cytosol] <-> dUMP [nucleus]

1952. MAR04870
   malonate [cytosol] + Pi [mitochondria] -> malonate [mitochondria] + Pi [cytosol]
   Genes: SLC25A10
   Evidence: PMID 14598172, 10585886, 4424886, 4441366, 5099217, 8329439 Closed in the default model.

1953. MAR04871
   malonate [cytosol] + sulfate [mitochondria] -> malonate [mitochondria] + sulfate [cytosol]
   Genes: SLC25A10
   Evidence: PMID 14598172, 10585886, 4424886, 4441366, 5099217, 8329439 Closed in the default model.

1954. MAR04872
   malonate [cytosol] + sulfite [mitochondria] -> malonate [mitochondria] + sulfite [cytosol]
   Genes: SLC25A10
   Evidence: PMID 14598172, 10585886, 4424886, 4441366, 5099217, 8329439 Closed in the default model.

1955. MAR04874
   NH3 [cytosol] <-> NH3 [mitochondria]
   Evidence: PMID 3888072

1956. MAR04888
   H2O [cytosol] -> H2O [mitochondria]
   Genes: AQP8
   Evidence: PMID 3888072, 4684694 Closed in the default model.

1957. MAR04898
   O2 [cytosol] <-> O2 [mitochondria]

1958. MAR04905
   ATP [cytosol] + Pi [mitochondria] -> ATP [mitochondria] + Pi [cytosol]
   Evidence: PMID 8132483 Closed in the default model.

1959. MAR04914
   CoA [cytosol] <-> CoA [mitochondria]
   Genes: SLC25A16 or SLC25A42
   Evidence: PMID 14598172, 19429682

1960. MAR04922
   CO2 [cytosol] -> CO2 [mitochondria]
   Evidence: PMID 3888072, 911815 Closed in the default model.

1961. MAR04951
   urea [cytosol] <-> urea [mitochondria]
   Genes: AQP9
   Evidence: PMID 10505683, 10747366, 11546670, 12571750, 12856182, 8514890, 9124577

1962. MAR04979
   thymine [cytosol] -> thymine [mitochondria]
   Evidence: PMID 12838422, 168203, 3728675, 8438778, 12006583, 14747464, 16595656, 17187757, 17279066, 6778226, 7479738, 7419607, 1260500 Closed in the default model.

1963. MAR04998
   dGMP [mitochondria] -> dGMP [cytosol]

1964. MAR05014
   dihydrothymine [mitochondria] -> dihydrothymine [cytosol]
   Evidence: PMID 1260500 Closed in the default model.

1965. Transport of 5, 6-Dihydrothymine, Sodium Symport, EC 3.1.1.4
   dihydrothymine [cytosol] + Na+ [cytosol] -> Na+ [extracellular] + dihydrothymine [extracellular] Closed in the default model.

1966. Transport of 5, 6-Dihydrothymine, Diffusion, EC 3.1.1.4
   dihydrothymine [cytosol] -> dihydrothymine [extracellular] Closed in the default model.

1967. MAR05022
   NH4+ [cytosol] -> NH4+ [mitochondria]
   Genes: RHAG or RHBG or RHCG Closed in the default model.

1968. MAR05036
   guanosine [mitochondria] -> guanosine [cytosol]
   Genes: SLC29A1
   Evidence: PMID 12838422, 12006583, 14747464, 16595656, 17187757, 17279066, 7479738

1969. MAR05037
   guanosine [cytosol] <-> guanosine [extracellular]
   Genes: SLC29A1 or SLC29A2
   Evidence: PMID 12838422, 12006583, 14747464, 16595656, 17187757, 17279066, 7479738

1970. MAR05129
   guanosine [extracellular] + Na+ [extracellular] -> guanosine [cytosol] + Na+ [cytosol]
   Genes: SLC28A2 or SLC28A3
   Evidence: PMID 12856181, 10772724 Closed in the default model.

1971. MAR07729
   guanosine [cytosol] -> guanosine [lysosome]
   Genes: SLC29A3 Closed in the default model.

1972. MAR06360
   guanosine [extracellular] + 2 Na+ [extracellular] -> guanosine [cytosol] + 2 Na+ [cytosol]
   Genes: SLC28A3
   Evidence: PMID 12856181 Closed in the default model.

1973. Guanosine Transport in via Proton Symport Reversible
   guanosine [extracellular] + H+ [extracellular] -> guanosine [cytosol] + H+ [cytosol]
   Genes: SLC28A3 Closed in the default model.

1974. MAR05043
   Pi [cytosol] + H+ [inner mitochondria] -> H+ [mitochondria] + Pi [mitochondria]
   Genes: SLC25A3
   Evidence: PMID 14598172, 18406340, 2670944, 8132483

1975. MAR05222
   mitoApo-[ACP] [cytosol] -> mitoApo-[ACP] [mitochondria] Closed in the default model.

1976. MAR05225
   STAR [mitochondria] -> STAR [cytosol] Closed in the default model.

1977. MAR05224
   STAR [cytosol] -> STAR [lysosome] Closed in the default model.

1978. MAR05304
   dTMP [cytosol] -> dTMP [mitochondria]
   Evidence: PMID 17124168 Closed in the default model.

1979. MAR05361
   propanoyl-CoA [cytosol] -> propanoyl-CoA [mitochondria] Closed in the default model.

1980. MAR06328
   ADP [cytosol] + ATP [mitochondria] <-> ADP [mitochondria] + ATP [cytosol]
   Genes: SLC25A5 or SLC25A4 or SLC25A6
   Evidence: PMID 1459, 18406340, 8132483, 14598172

1981. MAR06338
   ATP [mitochondria] + dATP [cytosol] -> ATP [cytosol] + dATP [mitochondria]
   Genes: SLC25A19
   Evidence: PMID 14598172

1982. MAR06339
   ATP [mitochondria] + dGTP [cytosol] -> ATP [cytosol] + dGTP [mitochondria]
   Genes: SLC25A19
   Evidence: PMID 14598172

1983. MAR06340
   ATP [mitochondria] + dUTP [cytosol] -> ATP [cytosol] + dUTP [mitochondria]
   Genes: SLC25A19
   Evidence: PMID 14598172

1984. MAR06341
   ADP [mitochondria] + dATP [cytosol] -> ADP [cytosol] + dATP [mitochondria]
   Genes: SLC25A19
   Evidence: PMID 14598172

1985. MAR06342
   ADP [mitochondria] + dGTP [cytosol] -> ADP [cytosol] + dGTP [mitochondria]
   Genes: SLC25A19
   Evidence: PMID 14598172

1986. MAR06343
   ADP [mitochondria] + dUTP [cytosol] -> ADP [cytosol] + dUTP [mitochondria]
   Genes: SLC25A19
   Evidence: PMID 14598172

1987. MAR06438
   3-carboxy-alpha-chromanol [cytosol] <-> 3-carboxy-alpha-chromanol [mitochondria]

1988. MAR06454
   gamma-carboxyethyl-hydroxychroman [mitochondria] -> gamma-carboxyethyl-hydroxychroman [cytosol]

1989. MAR06469
   13-carboxy-gamma-tocopherol [cytosol] -> 13-carboxy-gamma-tocopherol [mitochondria]

1990. MAR06513
   FAD [mitochondria] + FADH2 [cytosol] <-> FAD [cytosol] + FADH2 [mitochondria]

1991. MAR06517
   hydrogen-cyanide [cytosol] -> hydrogen-cyanide [mitochondria] Closed in the default model.

1992. MAR06890
   4-hydroxybenzoate [cytosol] <-> 4-hydroxybenzoate [mitochondria]

1993. MAR06902
   all-trans-decaprenyl-diphosphate [cytosol] <-> all-trans-decaprenyl-diphosphate [mitochondria]

1994. MAR07638
   H+ [cytosol] -> H+ [mitochondria]
   Genes: SLC25A14 or UCP1 or SLC25A27 or UCP3 or UCP2 Closed in the default model.

1995. MAR07708
   glyoxalate [cytosol] -> glyoxalate [mitochondria] Closed in the default model.

1996. MAR07757
   succinyl-CoA [cytosol] + H+ [inner mitochondria] -> H+ [mitochondria] + succinyl-CoA [mitochondria]
   Genes: DBI

1997. MAR07769
   SAH [cytosol] + SAM [mitochondria] <-> SAH [mitochondria] + SAM [cytosol]
   Genes: SLC25A26
   Evidence: PMID 14674884

1998. MAR07833
   ATP [mitochondria] + dTTP [cytosol] -> ATP [cytosol] + dTTP [mitochondria]
   Genes: SLC25A19

1999. MAR07834
   ADP [mitochondria] + dTTP [cytosol] -> ADP [cytosol] + dTTP [mitochondria]
   Genes: SLC25A19

2000. MAR07845
   ADP [mitochondria] + dCTP [cytosol] -> ADP [cytosol] + dCTP [mitochondria]
   Genes: SLC25A19

2001. MAR07846
   ATP [mitochondria] + dCTP [cytosol] -> ATP [cytosol] + dCTP [mitochondria]
   Genes: SLC25A19

2002. MAR07914
   10-formyl-THF-glu(5) [mitochondria] -> 10-formyl-THF-glu(5) [cytosol] Closed in the default model.

2003. MAR07915
   10-formyl-THF-glu(5) [cytosol] -> 10-formyl-THF-glu(5) [lysosome] Closed in the default model.

2004. MAR07917
   10-formyl-THF-glu(6) [mitochondria] -> 10-formyl-THF-glu(6) [cytosol] Closed in the default model.

2005. MAR07918
   10-formyl-THF-glu(6) [cytosol] -> 10-formyl-THF-glu(6) [lysosome] Closed in the default model.

2006. MAR07923
   10-formyl-THF-glu(7) [mitochondria] -> 10-formyl-THF-glu(7) [cytosol]

2007. MAR07924
   10-formyl-THF-glu(7) [cytosol] -> 10-formyl-THF-glu(7) [lysosome]

2008. MAR07995
   vitamin D2 [cytosol] <-> vitamin D2 [mitochondria]

2009. MAR07998
   25-hydroxyvitamin D2 [cytosol] <-> 25-hydroxyvitamin D2 [mitochondria]

2010. MAR08000
   (24R)-24,25-dihydroxycalciol [mitochondria] -> (24R)-24,25-dihydroxycalciol [cytosol] Closed in the default model.

2011. MAR08007
   (24R)-24,25-dihydroxycalciol [cytosol] -> (24R)-24,25-dihydroxycalciol [extracellular] Closed in the default model.

2012. MAR08001
   24R,25-dihyoxyvitamin D2 [mitochondria] -> 24R,25-dihyoxyvitamin D2 [cytosol] Closed in the default model.

2013. MAR08002
   24R,25-dihyoxyvitamin D2 [cytosol] -> 24R,25-dihyoxyvitamin D2 [extracellular] Closed in the default model.

2014. MAR08009
   calcidiol [cytosol] <-> calcidiol [mitochondria]

2015. MAR08089
   L-3-amino-isobutanoate [mitochondria] -> L-3-amino-isobutanoate [cytosol]
   Genes: ABAT

2016. MAR08090
   L-3-amino-isobutanoate [cytosol] -> L-3-amino-isobutanoate [extracellular] Closed in the default model.

2017. 3-Amino-Isobutyrate Transport, Sodium Symport
   L-3-amino-isobutanoate [extracellular] + 2 Na+ [extracellular] -> L-3-amino-isobutanoate [cytosol] + 2 Na+ [cytosol]
   Evidence: PMID 21501141, 15058382, 18195088 Closed in the default model.

2018. 3-Amino-Isobutyrate Transport, Proton Symport
   H+ [extracellular] + L-3-amino-isobutanoate [extracellular] <-> H+ [cytosol] + L-3-amino-isobutanoate [cytosol]
   Evidence: PMID 21501141, 15058382, 18195088

2019. MAR08120
   pentaglutamyl-folate(THF) [mitochondria] -> pentaglutamyl-folate(THF) [cytosol] Closed in the default model.

2020. MAR08119
   pentaglutamyl-folate(THF) [cytosol] -> pentaglutamyl-folate(THF) [lysosome] Closed in the default model.

2021. MAR08122
   hexaglutamyl-folate(DHF) [mitochondria] -> hexaglutamyl-folate(DHF) [cytosol] Closed in the default model.

2022. MAR08121
   hexaglutamyl-folate(DHF) [cytosol] -> hexaglutamyl-folate(DHF) [lysosome] Closed in the default model.

2023. MAR08124
   hexaglutamyl-folate(THF) [mitochondria] -> hexaglutamyl-folate(THF) [cytosol] Closed in the default model.

2024. MAR08123
   hexaglutamyl-folate(THF) [cytosol] -> hexaglutamyl-folate(THF) [lysosome] Closed in the default model.

2025. MAR08126
   heptaglutamyl-folate(DHF) [mitochondria] -> heptaglutamyl-folate(DHF) [cytosol]

2026. MAR08125
   heptaglutamyl-folate(DHF) [cytosol] -> heptaglutamyl-folate(DHF) [lysosome]

2027. MAR08128
   heptaglutamyl-folate(THF) [mitochondria] -> heptaglutamyl-folate(THF) [cytosol]

2028. MAR08127
   heptaglutamyl-folate(THF) [cytosol] -> heptaglutamyl-folate(THF) [lysosome]

2029. MAR08356
   acetaldehyde [cytosol] -> acetaldehyde [mitochondria] Closed in the default model.

2030. MAR08411
   O2- [cytosol] -> O2- [mitochondria] Closed in the default model.

2031. MAR08505
   lactaldehyde [cytosol] -> lactaldehyde [mitochondria] Closed in the default model.

2032. MAR08510
   (R)-S-lactoylglutathione [cytosol] <-> (R)-S-lactoylglutathione [mitochondria]

2033. MAR08562
   indole-3-acetaldehyde [cytosol] -> indole-3-acetaldehyde [mitochondria] Closed in the default model.

2034. MAR08614
   cob(II)alamin [cytosol] -> cob(II)alamin [mitochondria]
   Genes: MMAA

2035. MAR08627
   N-acetyl-L-aspartate [mitochondria] -> N-acetyl-L-aspartate [cytosol] Closed in the default model.

2036. Transport of N-Acetyl-L-Aspartate
   3 Na+ [cytosol] + N-acetyl-L-aspartate [cytosol] -> 3 Na+ [extracellular] + N-acetyl-L-aspartate [extracellular]
   Evidence: PMID 15836629 Closed in the default model.

2037. MAR08680
   corticosterone [cytosol] -> corticosterone [mitochondria] Closed in the default model.

2038. MAR08776
   hydroxypyruvate [cytosol] -> hydroxypyruvate [mitochondria] Closed in the default model.

2039. MAR08848
   thiocyanate [mitochondria] -> thiocyanate [cytosol] Closed in the default model.

2040. MAR06514
   thiocyanate [cytosol] <-> thiocyanate [extracellular]

2041. MAR09174
   itaconate [cytosol] -> itaconate [mitochondria] Closed in the default model.

2042. MAR09194
   agmatine [cytosol] -> agmatine [mitochondria] Closed in the default model.

2043. MAR09675
   glycolate [mitochondria] <-> glycolate [cytosol]

2044. MAR07705
   glycolate [cytosol] -> glycolate [peroxisome] Closed in the default model.

2045. Diffusion of Glycolate
   glycolate [cytosol] <-> glycolate [extracellular]

2046. MAR09676
   indoleacetate [mitochondria] -> indoleacetate [cytosol] Closed in the default model.

2047. Transport of Indole-3-Acetate
   indoleacetate [cytosol] <-> indoleacetate [extracellular]

2048. MAR09677
   L-1-pyrroline-3-hydroxy-5-carboxylate [mitochondria] <-> L-1-pyrroline-3-hydroxy-5-carboxylate [cytosol]

2049. MAR01135
   20-COOH-LTB4 [cytosol] <-> 20-COOH-LTB4 [peroxisome]

2050. MAR01144
   5-oxo-6-trans-LTB4 [cytosol] <-> 5-oxo-6-trans-LTB4 [peroxisome]

2051. MAR01172
   3-oxo-10(R)-hydroxy-octadeca-(6E,8E,12Z)-trienoate [cytosol] <-> 3-oxo-10(R)-hydroxy-octadeca-(6E,8E,12Z)-trienoate [peroxisome]

2052. MAR01188
   5-oxo-(6E)-12-epi-LTB4 [cytosol] <-> 5-oxo-(6E)-12-epi-LTB4 [peroxisome]

2053. MAR01214
   3-oxo-10(S)-hydroxy-octadeca-(6E,8E,12Z)-trienoate [cytosol] <-> 3-oxo-10(S)-hydroxy-octadeca-(6E,8E,12Z)-trienoate [peroxisome]

2054. MAR01242
   20-COOH-10,11-dihydro-LTB4 [cytosol] -> 20-COOH-10,11-dihydro-LTB4 [peroxisome] Closed in the default model.

2055. MAR01268
   10,11-dihydro-LTB4-CoA [cytosol] -> 10,11-dihydro-LTB4-CoA [peroxisome]

2056. MAR01283
   10,11-dihydro-12-epi-LTB4 [cytosol] <-> 10,11-dihydro-12-epi-LTB4 [peroxisome]

2057. MAR01443
   (R)-mevalonate [cytosol] <-> (R)-mevalonate [peroxisome]
   Genes: SLC16A1
   Evidence: PMID 17180682

2058. MAR02067
   estrone-2,3-quinone [cytosol] -> estrone-2,3-quinone [peroxisome] Closed in the default model.

2059. MAR02082
   estrone-3,4-quinone [cytosol] -> estrone-3,4-quinone [peroxisome] Closed in the default model.

2060. MAR02093
   17beta-estradiol-3,4-quinone [cytosol] -> 17beta-estradiol-3,4-quinone [peroxisome] Closed in the default model.

2061. MAR02104
   17beta-estradiol-2,3-quinone [cytosol] -> 17beta-estradiol-2,3-quinone [peroxisome] Closed in the default model.

2062. MAR02407
   (6Z,9Z,12Z,15Z,18Z)-tetracosapentaenoyl-CoA [cytosol] <-> (6Z,9Z,12Z,15Z,18Z)-tetracosapentaenoyl-CoA [peroxisome]
   Genes: ABCD1

2063. MAR02509
   (6Z,9Z,12Z,15Z,18Z,21Z)-tetracosahexaenoyl-CoA [cytosol] <-> (6Z,9Z,12Z,15Z,18Z,21Z)-tetracosahexaenoyl-CoA [peroxisome]
   Genes: ABCD1

2064. MAR02547
   5-oxo-EPE [cytosol] <-> 5-oxo-EPE [peroxisome]

2065. MAR03008
   ATP [cytosol] + H2O [cytosol] + propanoyl-CoA [cytosol] -> ADP [cytosol] + H+ [cytosol] + Pi [cytosol] + propanoyl-CoA [peroxisome]
   Genes: IDH3G or PDZD4 or ABCD1 or SLC6A8 or PNCK or DUSP9 or SSR4 or SRPK3 or BCAP31 or PLXNB3 or L1CAM
   Evidence: PMID 18619829 Closed in the default model.

2066. MAR03017
   (13Z)-eicosenoyl-CoA [cytosol] + ATP [cytosol] + H2O [cytosol] -> (13Z)-eicosenoyl-CoA [peroxisome] + ADP [cytosol] + H+ [cytosol] + Pi [cytosol]
   Genes: IDH3G or PDZD4 or ABCD1 or SLC6A8 or PNCK or DUSP9 or SSR4 or SRPK3 or BCAP31 or PLXNB3 or L1CAM
   Evidence: PMID 18619829

2067. MAR03018
   tricosanoyl-CoA [cytosol] -> tricosanoyl-CoA [peroxisome]
   Genes: ABCD1 Closed in the default model.

Subsystem: Transport reactions